C5-Branched dibasic acid metabolism - Escherichia coli O18:K1 PMV-1 (ExPEC)
KEGG pathway ecoi00660
Organism: Escherichia coli O18:K1 PMV-1 (ExPEC) (Prokaryotes > Bacteria > Enterobacteria > Escherichia)
The steps and any description are KEGG's general ones. This genome's genes are matched to them by orthology.
Class: Metabolism > Carbohydrate metabolism

Isoleucine biosynthesis, pyruvate => 2-oxobutanoate (module M00535, partly present)
1) Pyruvate => (R)-2-Methylmalate. Reaction R07399. No gene is listed for this step.
2) (R)-2-Methylmalate <=> 2-Methylmaleate. (R)-2-Methylmalate <=> 2-Methylmaleate + H2O (R03896, EC 4.2.1.35). Catalysed by 3-isopropylmalate/(R)-2-methylmalate dehydratase large subunit: leuC (ECOPMV1_00076); 3-isopropylmalate/(R)-2-methylmalate dehydratase small subunit: leuD (ECOPMV1_00075).
3) 2-Methylmaleate <=> D-erythro-3-Methylmalate. 2-Methylmaleate + H2O <=> D-erythro-3-Methylmalate (R03898, EC 4.2.1.35). Catalysed by 3-isopropylmalate/(R)-2-methylmalate dehydratase large subunit: leuC; 3-isopropylmalate/(R)-2-methylmalate dehydratase small subunit: leuD.
4) D-erythro-3-Methylmalate <=> 2-Oxobutanoate. 2-Oxobutanoate + CO2 + NADH + H+ <=> D-erythro-3-Methylmalate + NAD+ (R00994, EC 1.1.1.85). Catalysed by 3-isopropylmalate dehydrogenase: leuB (ECOPMV1_00077).

Further reactions
  Pyruvate => (S)-2-Acetolactate. (S)-2-Acetolactate + CO2 <=> 2 Pyruvate (R00226, EC 2.2.1.6). Catalysed by acetolactate synthase I/II/III large subunit: ilvI (ECOPMV1_00081), ilvB (ECOPMV1_04015), ilvG (ECOPMV1_04104); acetolactate synthase I/III small subunit: ilvH (ECOPMV1_00082), ilvN (ECOPMV1_04014); acetolactate synthase II small subunit: ilvM (ECOPMV1_04105).
  Itaconate <=> Itaconyl-CoA. ATP + Itaconate + CoA <=> ADP + Orthophosphate + Itaconyl-CoA (R02404, EC 6.2.1.5). Catalysed by succinyl-CoA synthetase alpha subunit: sucD_1 (ECOPMV1_00732), sucD_2 (ECOPMV1_04501); succinyl-CoA synthetase beta subunit: sucC_1 (ECOPMV1_00731), sucC_2 (ECOPMV1_04500).

Compounds on the reference map, across all species
Pyruvate; Acetyl-CoA; L-Glutamate; 2-Oxoglutarate; Acetate; Glyoxylate; Propanoyl-CoA; 2-Oxobutanoate; cis-Aconitate; Itaconate; Itaconyl-CoA; 4-Methylene-L-glutamate; (R)-Acetoin; (3S)-Citramalyl-CoA; 4-Methylene-L-glutamine; Mesaconate; 2-Methylmaleate; trans-Aconitate; (R)-2-Methylmalate; (S)-2-Methylmalate; 2-Hydroxyglutarate; Propanoyl phosphate; L-threo-3-Methylaspartate; (S)-2-Acetolactate; L-erythro-3-Methylmalyl-CoA; 2-Methylfumaryl-CoA; L-threo-3-Methylmalate; Methyloxaloacetate; D-threo-3-Methylmalate; D-erythro-3-Methylmalate; Parapyruvate; 4-Hydroxy-4-methylglutamate; 4-Methylene-2-oxoglutarate; 4-Methyl-L-glutamate; 2-Hydroxyparaconate

Related pathways
  Glycolysis / Gluconeogenesis; Citrate cycle (TCA cycle); Alanine, aspartate and glutamate metabolism; Valine, leucine and isoleucine biosynthesis; Pyruvate metabolism; Propanoate metabolism; Nicotinate and nicotinamide metabolism
